KBase model GCF_000454045.1: Inorganic Ion Transport and Metabolism
Organism: Rhodococcus erythropolis CCM2595
13 reactions and 25 genes.
The model file names no subsystems; reactions are grouped by the subsystem or pathway that their identifiers have in BiGG, VMH, KEGG or MetaCyc, so a group may be only a fragment of its pathway.

1. nitrite transport in via proton symport, reversible (rxn05625_c0)
   H+ [extracellular space] + Nitrite [extracellular space] <=> H+ [cytosol] + Nitrite [cytosol]
   Genes: O5Y_RS10470 and O5Y_RS00120

2. Cadmium-translocating P-type ATPase (rxn05516_c0), EC 3.6.3.3, 3.6.3.46, 3.A.3.-.-
   H2O [cytosol] + ATP [cytosol] + Cd2+ [cytosol] => ADP [cytosol] + Phosphate [cytosol] + H+ [cytosol] + Cd2+ [extracellular space]
   Genes: O5Y_RS04770 and O5Y_RS29225 and O5Y_RS29180 and O5Y_RS20295

3. FMNH2-dependent monooxygenase (sulfoacetate) (rxn08471_c0)
   O2 + FMNH2 + Sulfoacetate => H2O + Glyoxalate + FMN + H+ + Sulfite  (cytosol)
   Genes: O5Y_RS28050 and O5Y_RS25185 and O5Y_RS16600 and O5Y_RS28045

4. phosphate-transporting ATPase (rxn05145_c0), EC 3.6.3.27, 3.A.1.7.-, 7.3.2.1
   H2O [cytosol] + ATP [cytosol] + Phosphate [extracellular space] <=> ADP [cytosol] + 2 Phosphate [cytosol] + H+ [cytosol]
   Genes: O5Y_RS22565 and O5Y_RS22575 and O5Y_RS22580 and O5Y_RS22570

5. zinc transport via ABC system (rxn05150_c0), EC 3.A.1.15.-, 7.2.2.s
   H2O [cytosol] + ATP [cytosol] + Zn2+ [extracellular space] => ADP [cytosol] + Phosphate [cytosol] + Zn2+ [cytosol] + H+ [cytosol]
   Genes: O5Y_RS03400 and O5Y_RS03405 and O5Y_RS03395

6. K(+)-importing ATPase (rxn10168_c0), EC 3.6.3.10, 3.6.3.12, 7.2.2.d
   H2O [cytosol] + ATP [cytosol] + K+ [extracellular space] => ADP [cytosol] + Phosphate [cytosol] + H+ [cytosol] + K+ [cytosol]
   Genes: O5Y_RS17065 or O5Y_RS17070 or O5Y_RS17060

7. FMN-dependent monooxygenase (taurine) (rxn05737_c0), EC 1.14.14.5
   O2 + Taurine + FMNH2 => H2O + FMN + H+ + Sulfite + Aminoacetaldehyde  (cytosol)
   Genes: O5Y_RS28050 and O5Y_RS25185 and O5Y_RS16600 and O5Y_RS28045

8. sulfate-transporting ATPase (rxn05153_c0), EC 3.6.3.25
   H2O [cytosol] + ATP [cytosol] + Sulfate [extracellular space] => ADP [cytosol] + Phosphate [cytosol] + Sulfate [cytosol] + H+ [cytosol]
   Genes: O5Y_RS14070 or (O5Y_RS17200 and O5Y_RS17210 and O5Y_RS17215 and O5Y_RS17205)

9. ATP phosphohydrolase (ferric-ion-transporting) (rxn05195_c0), EC 3.6.3.30, 7.2.2.e
   H2O [cytosol] + ATP [cytosol] + fe3 [extracellular space] => ADP [cytosol] + Phosphate [cytosol] + H+ [cytosol] + fe3 [cytosol]

10. Mercury (Hg+2) ABC transporter (rxn10343_c0)
   H2O [cytosol] + ATP [cytosol] + Hg2+ [cytosol] => ADP [cytosol] + Phosphate [cytosol] + H+ [cytosol] + Hg2+ [extracellular space]
   Genes: O5Y_RS04770 and O5Y_RS29225 and O5Y_RS29180 and O5Y_RS20295

11. FMNH2-dependent monooxygenase (ethanesulfonate) (rxn08469_c0)
   O2 + FMNH2 + ethanesulfonate => H2O + FMN + H+ + Acetaldehyde + Sulfite  (cytosol)
   Genes: O5Y_RS28050 and O5Y_RS25185 and O5Y_RS16600 and O5Y_RS28045

12. thiosulfate transport via ABC system (rxn05176_c0), EC 3.6.3.25, 7.3.2.d
   H2O [cytosol] + ATP [cytosol] + H2S2O3 [extracellular space] => ADP [cytosol] + Phosphate [cytosol] + H+ [cytosol] + H2S2O3 [cytosol]
   Genes: O5Y_RS17215 or O5Y_RS17200

13. FMNH2-dependent monooxygenase (rxn08467_c0), EC 1.14.14.5
   O2 + FMNH2 + Isethionate => H2O + FMN + H+ + Sulfite + Glycolaldehyde  (cytosol)
   Genes: O5Y_RS28050 and O5Y_RS25185 and O5Y_RS16600 and O5Y_RS28045